HealthyGEM (ssbio/Alveolar-Macrophage): Alanine, aspartate and glutamate metabolism
Organism: Homo sapiens
32 reactions and 26 genes.

1. 2-(Nomega-L-arginino)succinate arginine-lyase (fumarate-forming), EC 4.3.2.1
   arginine + fumarate <-> argininosuccinate  (cytosol)
   Genes: ASL
   Evidence: PMID 11092456, 12055339

2. (S)-1-pyrroline-5-carboxylate:NAD+ oxidoreductase, EC 1.5.1.12
   1-pyrroline-5-carboxylate + 2 H2O + NAD+ -> glutamate + H+ + NADH  (mitochondria)
   Genes: ALDH4A1

3. L-glutamate:NAD+ oxidoreductase (deaminating), EC 1.4.1.3
   AKG + 2 H+ + NADH + NH3 <-> glutamate + H2O + NAD+  (mitochondria)
   Genes: GLUD1 or GLUD2
   Evidence: PMID 11254391, 3377777

4. L-glutamate:NADP+ oxidoreductase (deaminating), EC 1.4.1.3
   AKG + 2 H+ + NADPH + NH3 <-> glutamate + H2O + NADP+  (mitochondria)
   Genes: GLUD1 or GLUD2
   Evidence: PMID 11254391, 3377777

5. L-Aspartate:2-oxoglutarate aminotransferase, EC 2.6.1.1
   AKG + aspartate <-> glutamate + OAA  (mitochondria)
   Genes: GOT2
   Evidence: PMID 3207426, 7499788, 7719646

6. 4-aminobutanoate:2-oxoglutarate aminotransferase, EC 2.6.1.19
   4-aminobutyrate + AKG <-> glutamate + succinate semialdehyde  (mitochondria)
   Genes: ABAT

7. succinate-semialdehyde:NADP+ oxidoreductase, EC 1.2.1.16
   H2O + NADP+ + succinate semialdehyde -> 2 H+ + NADPH + succinate  (mitochondria)
   Genes: LDHA
   Evidence: PMID 4066712, 7814412

8. succinate-semialdehyde:NAD+ oxidoreductase, EC 1.2.1.24, 1.2.1.16
   H2O + NAD+ + succinate semialdehyde -> 2 H+ + NADH + succinate  (mitochondria)
   Genes: ALDH5A1
   Evidence: PMID 3190233, 656447, 7616245, 7814412

9. L-asparagine amidohydrolase, EC 3.4.19.5
   asparagine + H2O -> aspartate + H+ + NH3  (mitochondria)
   Genes: ASRGL1

10. glutathione:NADP+ oxidoreductase, EC 1.8.1.7
   GSSG + H+ + NADPH -> 2 GSH + NADP+  (mitochondria)
   Genes: GSR
   Evidence: PMID 10708558, 10781871, 1154381, 12821209, 237922, 3003504, 31912, 4380255, 6170346, 8981046, 9621574

11. Carbon-dioxide:ammonia ligase (ADP-forming,carbamate-phosphorylating), EC 6.3.4.16
   2 ATP + CO2 + H2O + NH3 -> 2 ADP + carbamoyl-phosphate + 2 H+ + Pi  (mitochondria)
   Genes: CPS1
   Evidence: PMID 15897806, 175068, 2893372, 3886433, 4347313, 7248316

12. MAR08654, EC 6.3.4.16
   2 ATP + HCO3- + NH3 -> 2 ADP + carbamoyl-phosphate + H+ + Pi  (mitochondria)
   Genes: CPS1

13. L-glutamine amidohydrolase, EC 3.5.1.2, 3.5.1.38
   glutamine + H2O -> glutamate + H+ + NH3  (mitochondria)
   Genes: GLS
   Evidence: PMID 11015561, 11130979, 17267261, 6704422

14. glutathione:NADP+ oxidoreductase, EC 1.8.1.7
   GSSG + H+ + NADPH -> 2 GSH + NADP+  (cytosol)
   Genes: GSR
   Evidence: PMID 10708558, 10781871, 1154381, 12821209, 237922, 3003504, 31912, 4380255, 6170346, 8981046, 9621574

15. L-Glutamine:pyruvate aminotransferase, EC 2.6.1.15, 2.6.1.63
   glutamine + pyruvate -> 2-oxoglutaramate + alanine  (mitochondria)
   Genes: KYAT3
   Evidence: PMID 12850267, 1296212, 3003500, 4762917, 4797019, 4822504, 5059882

16. 2-oxoglutaramate amidohydrolase, EC 3.5.1.3
   2-oxoglutaramate + H2O -> AKG + H+ + NH3  (mitochondria)
   Genes: NIT2
   Evidence: PMID 3003502, 319948, 4436326, 5114531, 894284

17. 3-sulfino-L-alanine:2-oxoglutarate aminotransferase, EC 2.6.1.1, 2.6.1.7
   3-sulfinoalanine + AKG + H+ -> 3-sulfinylpyruvic acid + glutamate  (mitochondria)
   Genes: GOT2

18. L-tyrosine:2-oxoglutarate aminotransferase, EC 2.6.1.5, 2.6.1.57, 2.6.1.1
   AKG + tyrosine -> 4-hydroxyphenylpyruvate + glutamate  (mitochondria)
   Genes: GOT2 or TAT

19. MAR06969, EC 3.5.1.15
   H2O + N-acetyl-L-asparagine <-> acetate + asparagine  (cytosol)
   Genes: ASPA
   Evidence: PMID 10837925, 8252036

20. L-asparagine amidohydrolase, EC 3.5.1.1, 3.5.1.38
   asparagine + H2O -> aspartate + H+ + NH3  (cytosol)
   Genes: ASRGL1
   Evidence: PMID 4311065, 4894450

21. L-Citrulline:L-aspartate ligase (AMP-forming), EC 6.3.4.5
   aspartate + ATP + citrulline -> AMP + argininosuccinate + H+ + PPi  (cytosol)
   Genes: ASS1
   Evidence: PMID 12055339, 518841, 6194510, 650761, 652976, 7776957

22. L-Aspartate:2-oxoglutarate aminotransferase, EC 2.6.1.1
   AKG + aspartate <-> glutamate + OAA  (cytosol)
   Genes: GOT1
   Evidence: PMID 3207426, 7499788, 7719646

23. L-Glutamate:ammonia ligase (ADP-forming), EC 6.3.1.2
   ATP + glutamate + NH3 -> ADP + glutamine + Pi  (cytosol)
   Genes: GLUL
   Evidence: PMID 11080211, 1356223, 14583610, 16213501, 7595668, 8838581, 9053810

24. L-glutamine amidohydrolase, EC 3.5.1.2, 3.5.1.38
   glutamine + H2O -> glutamate + H+ + NH3  (cytosol)
   Genes: GLS2
   Evidence: PMID 11015561, 11130979, 17267261, 6704422

25. L-Alanine:2-oxoglutarate aminotransferase, EC 2.6.1.2
   AKG + alanine <-> glutamate + pyruvate  (cytosol)
   Genes: GPT
   Evidence: PMID 15663181, 2088925, 454616

26. L-glutamate 1-carboxy-lyase (4-aminobutanoate-forming), EC 4.1.1.15
   glutamate + H+ -> 4-aminobutyrate + CO2  (cytosol)
   Genes: GAD1 or GAD2

27. MAR06970, EC 2.6.1.2
   (S)-2-aminobutanoate + AKG <-> 2-oxobutyrate + glutamate  (cytosol)
   Genes: GPT
   Evidence: PMID 6820415

28. L-Glutamine:pyruvate aminotransferase, EC 2.6.1.15, 2.6.1.63
   glutamine + pyruvate -> 2-oxoglutaramate + alanine  (cytosol)
   Genes: KYAT1
   Evidence: PMID 12850267, 1296212, 3003500, 4762917, 4797019, 4822504, 5059882

29. 2-oxoglutaramate amidohydrolase, EC 3.5.1.3
   2-oxoglutaramate + H2O -> AKG + H+ + NH3  (cytosol)
   Genes: NIT2
   Evidence: PMID 3003502, 319948, 4436326, 5114531, 894284

30. L-aspartate:L-glutamine amido-ligase (AMP-forming), EC 6.3.5.4
   aspartate + ATP + glutamine + H2O -> AMP + asparagine + glutamate + H+ + PPi  (cytosol)
   Genes: ASNS
   Evidence: PMID 4216348

31. D-Aspartate:oxygen oxidoreductase (deaminating), EC 1.4.3.1
   D-aspartate + FAD + H2O -> FADH2 + H+ + NH3 + OAA  (peroxisome)
   Genes: DDO

32. N-Acetyl-L-aspartate amidohydrolase, EC 3.5.1.15
   H2O + N-acetyl-L-aspartate -> acetate + aspartate  (cytosol)
   Genes: ASPA

Genes: GLUD1, GLUD2, ASS1, ASL, ALDH4A1, GOT2, GOT1, ASRGL1, GSR, CPS1, GLUL, GLS, GLS2, GPT, ASNS, NIT2, KYAT1, KYAT3, LDHA, GAD1, GAD2, ABAT, TAT, ASPA, DDO, ALDH5A1